Tetrahydrobiopterin metabolism in Lactobacillus mucosae LM1
Subsystem of AGORA 1.03 Lactobacillus mucosae LM1, a genome-scale metabolic model of Lactobacillus mucosae LM1. It holds 3 reactions and 2 genes.

reaction | equation | compartment | EC | gene rule | PMID
DHPR: 6, 7-Dihydropteridine Reductase | 6,7-dihydrobiopterin + H+ + NADH -> NAD+ + 5,6,7,8-tetrahydrobiopterin | cytosol | 1.5.1.34 | g.24465.CDS.1729 | -
GTPCI: GTP Cyclohydrolase I | GTP + H2O -> 7,8-dihydroneopterin 3-triphosphate(4-) + Formate + H+ | cytosol | 3.5.4.16 | 1130798.3.peg.970 | -
r0398: NADPH:6, 7-Dihydropteridine Oxidoreductase Ec:1.5.1.34 | 6,7-dihydrobiopterin + H+ + NADPH -> NADP+ + 5,6,7,8-tetrahydrobiopterin | cytosol | - | g.24465.CDS.1729 | -